# Cardiolipin Biosynthesis CL(i-14:0/a-15:0/i-21:0/18:2(9Z,11Z)) (SMP0061425, PW062376)

Organism: Homo sapiens
Category: Disease

## Summary
Cardiolipin (CL) is an important component of the inner mitochondrial membrane where it constitutes about 20% of the total lipid composition. It is essential for the optimal function of numerous enzymes that are involved in mitochondrial energy metabolism. (Wikipedia) Cardiolipin biosynthesis occurs mainly in the mitochondria, but there also exists an alternative synthesis route for CDP-diacylglycerol that takes place in the endoplasmic reticulum. This second route may supplement this pathway. All membrane-localized enzymes are coloured dark green in the image. First, dihydroxyacetone phosphate (or glycerone phosphate) from glycolysis is used by the cytosolic enzyme glycerol-3-phosphate dehydrogenase [NAD(+)] to synthesize sn-glycerol 3-phosphate. Second, the mitochondrial outer membrane enzyme glycerol-3-phosphate acyltransferase esterifies an acyl-group to the sn-1 position of sn-glycerol 3-phosphate to form 1-acyl-sn-glycerol 3-phosphate (lysophosphatidic acid or LPA). Third, the enzyme 1-acyl-sn-glycerol-3-phosphate acyltransferase converts LPA into phosphatidic acid (PA or 1,2-diacyl-sn-glycerol 3-phosphate) by esterifying an acyl-group to the sn-2 position of the glycerol backbone. PA is then transferred to the inner mitochondrial membrane to continue cardiolipin synthesis. Fourth, magnesium-dependent phosphatidate cytidylyltransferase catalyzes the conversion of PA into CDP-diacylglycerol. Fifth, CDP-diacylglycerol--glycerol-3-phosphate 3-phosphatidyltransferase synthesizes phosphatidylglycerophosphate (PGP). Sixth, phosphatidylglycerophosphatase and protein-tyrosine phosphatase dephosphorylates PGP to form phosphatidylglycerol (PG). Last, cardiolipin synthase catalyzes the synthesis of cardiolipin by transferring a phosphatidyl group from a second CDP-diacylglycerol to PG. It requires a divalent metal cation cofactor. Newly synthesized cardiolipins undergo remodeling, a process carried out by the enzyme tafazzin. A mutated tafazzin gene disrupts this post-synthetic remodeling and causes Barth syndrome (BTHS), an X-linked human disease (PMID: 16973164). BTHS patients seem to lack acyl specificity and consequently, many potential cardiolipin species can exist (PMID: 16226238).

## Proteins
Phosphatidate cytidylyltransferase 2 (CDS2, O95674); Cardiolipin synthase (CRLS1, Q9UJA2); CDP-diacylglycerol--glycerol-3-phosphate 3-phosphatidyltransferase, mitochondrial (PGS1, Q32NB8); Glycerol-3-phosphate acyltransferase 1, mitochondrial (GPAM, Q9HCL2); Glycerol-3-phosphate dehydrogenase [NAD(+)], cytoplasmic (GPD1, P21695); Phosphatidylglycerophosphatase and protein-tyrosine phosphatase 1 (PTPMT1, Q8WUK0); 1-acyl-sn-glycerol-3-phosphate acyltransferase epsilon (AGPAT5, Q9NUQ2)

## Metabolites
Anteisopentadecanoyl-CoA; CDP-DG(i-14:0/a-15:0); CDP-DG(i-21:0/18:2(9Z,11Z)); CL(i-14:0/a-15:0/i-21:0/18:2(9Z,11Z)); Coenzyme A; Cytidine monophosphate; Cytidine triphosphate; Dihydroxyacetone phosphate; Glycerol 3-phosphate; Hydrogen Ion; Isotetradecanoyl-CoA; LPA(i-14:0/0:0); NAD; NADH; PA(i-14:0/a-15:0); PG(i-14:0/a-15:0); PGP(i-14:0/a-15:0); Phosphate; Pyrophosphate; Water

## Reactions and transport
1. NADH + Dihydroxyacetone phosphate + Hydrogen Ion => NAD + Glycerol 3-phosphate; catalyst: Glycerol-3-phosphate dehydrogenase [NAD(+)], cytoplasmic (GPD1)
2. Isotetradecanoyl-CoA + Glycerol 3-phosphate => Coenzyme A + LPA(i-14:0/0:0); catalyst: Glycerol-3-phosphate acyltransferase 1, mitochondrial (GPAM)
3. LPA(i-14:0/0:0) + Anteisopentadecanoyl-CoA => Coenzyme A + PA(i-14:0/a-15:0); catalyst: 1-acyl-sn-glycerol-3-phosphate acyltransferase epsilon (AGPAT5)
4. Cytidine triphosphate + PA(i-14:0/a-15:0) => CDP-DG(i-14:0/a-15:0) + Pyrophosphate; catalyst: Phosphatidate cytidylyltransferase 2 (CDS2); EC 2.7.7.41
5. CDP-DG(i-14:0/a-15:0) + Glycerol 3-phosphate => Cytidine monophosphate + PGP(i-14:0/a-15:0); catalyst: CDP-diacylglycerol--glycerol-3-phosphate 3-phosphatidyltransferase, mitochondrial (PGS1); EC 2.7.8.5
6. Water + PGP(i-14:0/a-15:0) => PG(i-14:0/a-15:0) + Phosphate; catalyst: Phosphatidylglycerophosphatase and protein-tyrosine phosphatase 1 (PTPMT1)
7. CDP-DG(i-21:0/18:2(9Z,11Z)) + PG(i-14:0/a-15:0) => Cytidine monophosphate + CL(i-14:0/a-15:0/i-21:0/18:2(9Z,11Z)); catalyst: Cardiolipin synthase (CRLS1)

## Linked pathways
Glycolysis via Dihydroxyacetone phosphate

## References
PMID 16678169, PMID 21173190, PMID 22409430, PMID 18238778, PMID 16460752, PMID 24549054, PMID 7772607, PMID 14702039, PMID 17974005